Glycolysis / Gluconeogenesis - Staphylococcus aureus subsp. aureus VC40
KEGG pathway suv00010
Organism: Staphylococcus aureus subsp. aureus VC40 (Prokaryotes > Bacteria > Bacilli > Staphylococcus)
Projected from a reference pathway through KEGG orthologs, so not all of it need apply to this organism.
Class: Metabolism > Carbohydrate metabolism

Glycolysis is the process of converting glucose into pyruvate and generating small amounts of ATP (energy) and NADH (reducing power). It is a central pathway that produces important precursor metabolites: six-carbon compounds of glucose-6P and fructose-6P and three-carbon compounds of glycerone-P, glyceraldehyde-3P, glycerate-3P, phosphoenolpyruvate, and pyruvate. Acetyl-CoA, another important precursor metabolite, is produced by oxidative decarboxylation of pyruvate. When the enzyme genes of this pathway are examined in completely sequenced genomes, the reaction steps of three-carbon compounds from glycerone-P to pyruvate form a conserved core module, which is found in almost all organisms and which sometimes contains operon structures in bacterial genomes. Gluconeogenesis is a synthesis pathway of glucose from noncarbohydrate precursors. It is essentially a reversal of glycolysis with minor variations of alternative paths.

## Glycolysis (Embden-Meyerhof pathway), glucose => pyruvate (module M00001, complete in this genome)
1. alpha-D-Glucose => alpha-D-Glucose 6-phosphate. ATP + alpha-D-Glucose <=> ADP + alpha-D-Glucose 6-phosphate (R01786, EC 2.7.1.2). Catalysed by glucokinase: SAVC_06980.
2. alpha-D-Glucose 6-phosphate <=> D-Fructose 6-phosphate (R13199, EC 5.3.1.9). Catalysed by glucose-6-phosphate isomerase: pgi (SAVC_03985).
3. D-Fructose 6-phosphate => D-Fructose 1,6-bisphosphate. ATP + D-Fructose 6-phosphate <=> ADP + D-Fructose 1,6-bisphosphate (R00756, EC 2.7.1.11). Catalysed by 6-phosphofructokinase 1: SAVC_07705.
4. D-Fructose 1,6-bisphosphate <=> Glycerone phosphate + D-Glyceraldehyde 3-phosphate (R01068, EC 4.1.2.13). Catalysed by fructose-bisphosphate aldolase, class I: SAVC_11895; fructose-bisphosphate aldolase, class II: SAVC_09500.
5. Glycerone phosphate <=> D-Glyceraldehyde 3-phosphate. D-Glyceraldehyde 3-phosphate <=> Glycerone phosphate (R01015, EC 5.3.1.1). Catalysed by triosephosphate isomerase (TIM): tpiA (SAVC_03515).
6. D-Glyceraldehyde 3-phosphate <=> 3-Phospho-D-glyceroyl phosphate. D-Glyceraldehyde 3-phosphate + Orthophosphate + NAD+ <=> 3-Phospho-D-glyceroyl phosphate + NADH + H+ (R01061, EC 1.2.1.12, 1.2.1.59). Catalysed by glyceraldehyde 3-phosphate dehydrogenase (phosphorylating): SAVC_03505; glyceraldehyde-3-phosphate dehydrogenase (NAD(P)+) (phosphorylating): SAVC_07640. Alternatively: D-Glyceraldehyde 3-phosphate + Orthophosphate + NADP+ <=> 3-Phospho-D-glyceroyl phosphate + NADPH + H+ (R01063, EC 1.2.1.59). Catalysed by glyceraldehyde-3-phosphate dehydrogenase (NAD(P)+) (phosphorylating): SAVC_07640.
7. 3-Phospho-D-glyceroyl phosphate <=> 3-Phospho-D-glycerate. ATP + 3-Phospho-D-glycerate <=> ADP + 3-Phospho-D-glyceroyl phosphate (R01512, EC 2.7.2.3). Catalysed by phosphoglycerate kinase: pgk (SAVC_03510).
8. 3-Phospho-D-glycerate <=> 2-Phospho-D-glycerate. 2-Phospho-D-glycerate <=> 3-Phospho-D-glycerate (R01518, EC 5.4.2.11, 5.4.2.12). Catalysed by 2,3-bisphosphoglycerate-dependent phosphoglycerate mutase: SAVC_01635, gpmA (SAVC_10955); 2,3-bisphosphoglycerate-independent phosphoglycerate mutase: pgm (SAVC_03520).
9. 2-Phospho-D-glycerate <=> Phosphoenolpyruvate. 2-Phospho-D-glycerate <=> Phosphoenolpyruvate + H2O (R00658, EC 4.2.1.11). Catalysed by enolase 1/2/3: eno (SAVC_03525).
10. Phosphoenolpyruvate => Pyruvate. ATP + Pyruvate <=> ADP + Phosphoenolpyruvate (R00200, EC 2.7.1.40). Catalysed by pyruvate kinase: SAVC_07700.

## Gluconeogenesis, oxaloacetate => fructose-6P (module M00003, complete in this genome)
1. Oxaloacetate => Phosphoenolpyruvate. ATP + Oxaloacetate <=> ADP + Phosphoenolpyruvate + CO2 (R00341, EC 4.1.1.49). Catalysed by phosphoenolpyruvate carboxykinase (ATP): SAVC_08165.
2. Phosphoenolpyruvate <=> 2-Phospho-D-glycerate. Reaction R00658 (eno), as in step 9 of module M00001.
3. 2-Phospho-D-glycerate <=> 3-Phospho-D-glycerate. Reaction R01518 (SAVC_01635, gpmA, pgm), as in step 8 of module M00001.
4. 3-Phospho-D-glycerate <=> 3-Phospho-D-glyceroyl phosphate. Reaction R01512 (pgk), as in step 7 of module M00001.
5. 3-Phospho-D-glyceroyl phosphate <=> D-Glyceraldehyde 3-phosphate. Reaction R01061 (SAVC_03505, SAVC_07640), as in step 6 of module M00001. Alternatively: Reaction R01063 (SAVC_07640), as in step 6 of module M00001.
6. D-Glyceraldehyde 3-phosphate <=> Glycerone phosphate. Reaction R01015 (tpiA), as in step 5 of module M00001.
7. Glycerone phosphate + D-Glyceraldehyde 3-phosphate <=> D-Fructose 1,6-bisphosphate. Reaction R01068 (SAVC_11895, SAVC_09500), as in step 4 of module M00001.
8. D-Fructose 1,6-bisphosphate => D-Fructose 6-phosphate. D-Fructose 1,6-bisphosphate + H2O <=> D-Fructose 6-phosphate + Orthophosphate (R00762, EC 3.1.3.11). Catalysed by fructose-1,6-bisphosphatase III: SAVC_11455.

## Pyruvate oxidation, pyruvate => acetyl-CoA (module M00307, complete in this genome)
1. Pyruvate + Thiamin diphosphate => 2-(alpha-Hydroxyethyl)thiamine diphosphate. Pyruvate + Thiamin diphosphate <=> 2-(alpha-Hydroxyethyl)thiamine diphosphate + CO2 (R00014, EC 1.2.4.1). Catalysed by pyruvate dehydrogenase E1 component subunit alpha: SAVC_04625; pyruvate dehydrogenase E1 component subunit beta: SAVC_04630.
2. 2-(alpha-Hydroxyethyl)thiamine diphosphate + Enzyme N6-(lipoyl)lysine <=> [Dihydrolipoyllysine-residue acetyltransferase] S-acetyldihydrolipoyllysine + Thiamin diphosphate (R03270, EC 1.2.4.1). Catalysed by pyruvate dehydrogenase E1 component subunit alpha: SAVC_04625; pyruvate dehydrogenase E1 component subunit beta: SAVC_04630.
3. [Dihydrolipoyllysine-residue acetyltransferase] S-acetyldihydrolipoyllysine <=> Acetyl-CoA + Enzyme N6-(dihydrolipoyl)lysine. Acetyl-CoA + Enzyme N6-(dihydrolipoyl)lysine <=> CoA + [Dihydrolipoyllysine-residue acetyltransferase] S-acetyldihydrolipoyllysine (R02569, EC 2.3.1.12). Catalysed by pyruvate dehydrogenase E2 component (dihydrolipoyllysine-residue acetyltransferase): SAVC_04635.
  Alternative to steps 1-3: Pyruvate => Acetyl-CoA. Pyruvate + CoA + NAD+ <=> Acetyl-CoA + CO2 + NADH + H+ (R00209, EC 1.2.1.104). Catalysed by pyruvate dehydrogenase E1 component subunit alpha: SAVC_04625; pyruvate dehydrogenase E1 component subunit beta: SAVC_04630; dihydrolipoyl dehydrogenase: SAVC_04640, SAVC_06840; pyruvate dehydrogenase E2 component (dihydrolipoyllysine-residue acetyltransferase): SAVC_04635. Alternatively: 2 Reduced ferredoxin + Acetyl-CoA + CO2 + 2 H+ <=> 2 Oxidized ferredoxin + Pyruvate + CoA (R01196, EC 1.2.7.11). Catalysed by 2-oxoglutarate/2-oxoacid ferredoxin oxidoreductase subunit alpha: SAVC_05610; 2-oxoglutarate/2-oxoacid ferredoxin oxidoreductase subunit beta: SAVC_05615.
4. Enzyme N6-(dihydrolipoyl)lysine <=> Enzyme N6-(lipoyl)lysine. Enzyme N6-(dihydrolipoyl)lysine + NAD+ <=> Enzyme N6-(lipoyl)lysine + NADH + H+ (R07618, EC 1.8.1.4). Catalysed by dihydrolipoyl dehydrogenase: SAVC_04640, SAVC_06840.

## Further reactions
  alpha-D-Glucose <=> beta-D-Glucose (R01602, EC 5.1.3.3). Catalysed by aldose 1-epimerase: SAVC_10555.
  beta-D-Glucose => beta-D-Glucose 6-phosphate. ATP + beta-D-Glucose <=> ADP + beta-D-Glucose 6-phosphate (R01600, EC 2.7.1.2). Catalysed by glucokinase: SAVC_06980.
  alpha-D-Glucose 6-phosphate <=> beta-D-Glucose 6-phosphate (R02739, EC 5.3.1.9). Catalysed by glucose-6-phosphate isomerase: pgi.
  alpha-D-Glucose 6-phosphate <=> beta-D-Fructose 6-phosphate (R02740, EC 5.3.1.9). Catalysed by glucose-6-phosphate isomerase: pgi.
  Acetate => Acetyl-CoA. ATP + Acetate + CoA <=> AMP + Diphosphate + Acetyl-CoA (R00235, EC 6.2.1.1). Catalysed by acetyl-CoA synthetase: SAVC_07875, SAVC_11905.
  Acetaldehyde <=> Acetate. Acetaldehyde + NAD+ + H2O <=> Acetate + NADH + H+ (R00710, EC 1.2.1.3). Catalysed by aldehyde dehydrogenase (NAD+): SAVC_00605, SAVC_09485.
  (S)-Lactate <=> Pyruvate. (S)-Lactate + NAD+ <=> Pyruvate + NADH + H+ (R00703, EC 1.1.1.27). Catalysed by L-lactate dehydrogenase: SAVC_00945, SAVC_11880.
  Ethanol <=> Acetaldehyde. Ethanol + NAD+ <=> Acetaldehyde + NADH + H+ (R00754, EC 1.1.1.1). Catalysed by acetaldehyde dehydrogenase / alcohol dehydrogenase: SAVC_00510; alcohol dehydrogenase, propanol-preferring: SAVC_02665.
  D-Glucose 1-phosphate <=> alpha-D-Glucose 6-phosphate (R00959, EC 5.4.2.2). Catalysed by phosphoglucomutase: SAVC_11330.
  D-Glucose => alpha-D-Glucose 6-phosphate. Protein N(pi)-phospho-L-histidine + D-Glucose <=> Protein histidine + alpha-D-Glucose 6-phosphate (R02738, EC 2.7.1.199). Catalysed by sugar PTS system EIIA component: SAVC_06360; maltose/glucose PTS system EIICB component: SAVC_00950; glucose PTS system EIICBA or EIICB component: SAVC_00715, SAVC_11565.
  Salicin => Salicin 6-phosphate. Protein N(pi)-phospho-L-histidine + Salicin <=> Protein histidine + Salicin 6-phosphate (R04394, EC 2.7.1.-). Catalysed by sugar PTS system EIIA component: SAVC_06360.
  Salicin 6-phosphate => beta-D-Glucose 6-phosphate. Salicin 6-phosphate + H2O <=> Salicyl alcohol + beta-D-Glucose 6-phosphate (R05134, EC 3.2.1.86). Catalysed by 6-phospho-beta-glucosidase: SAVC_01070.
  Arbutin => Arbutin 6-phosphate. Protein N(pi)-phospho-L-histidine + Arbutin <=> Protein histidine + Arbutin 6-phosphate (R05132, EC 2.7.1.-). Catalysed by sugar PTS system EIIA component: SAVC_06360.
  Arbutin 6-phosphate => beta-D-Glucose 6-phosphate. Arbutin 6-phosphate + H2O <=> Hydroquinone + beta-D-Glucose 6-phosphate (R05133, EC 3.2.1.86). Catalysed by 6-phospho-beta-glucosidase: SAVC_01070.

## Compounds on the reference map, across all species
Pyruvate; Acetyl-CoA; D-Glucose; Acetate; Oxaloacetate; Thiamin diphosphate; Phosphoenolpyruvate; Acetaldehyde; D-Fructose 6-phosphate; D-Glucose 1-phosphate; Glycerone phosphate; D-Glyceraldehyde 3-phosphate; (S)-Lactate; 3-Phospho-D-glycerate; beta-D-Glucose; 3-Phospho-D-glyceroyl phosphate; alpha-D-Glucose; D-Fructose 1,6-bisphosphate; Ethanol; 2-Phospho-D-glycerate; alpha-D-Glucose 6-phosphate; 2,3-Bisphospho-D-glycerate; beta-D-Glucose 6-phosphate; Salicin; 2-(alpha-Hydroxyethyl)thiamine diphosphate; Arbutin; Arbutin 6-phosphate; Salicin 6-phosphate; Enzyme N6-(lipoyl)lysine; Enzyme N6-(dihydrolipoyl)lysine; [Dihydrolipoyllysine-residue acetyltransferase] S-acetyldihydrolipoyllysine

## Modules complete in this genome
  Glycolysis, core module involving three-carbon compounds (M00002)
  Gluconeogenesis, oxaloacetate => fructose-6P (M00003)
  Glycolysis (Embden-Meyerhof pathway), glucose => pyruvate (M00001)
  Pyruvate oxidation, pyruvate => acetyl-CoA (M00307)

## Related pathways
  Citrate cycle (TCA cycle); Pentose phosphate pathway; Starch and sucrose metabolism; Pyruvate metabolism; Propanoate metabolism; Carbon fixation by Calvin cycle
